Arginine and proline metabolism in Enterobacter sp. (strain 638)
Subsystem of Path2Models BMID000000141544, a genome-scale metabolic model of Enterobacter sp. (strain 638). It holds 55 reactions and 60 genes.
The model assigns no subsystems; reactions are grouped by the KEGG pathway of their KEGG reaction, so a group may be only a fragment of its pathway. Arrows are two-way because the pipeline did not curate directions.

1. L-Glutamate:ammonia ligase (ADP-forming), EC 6.3.1.2
   H(+) + L-glutamine zwitterion + ADP + phosphate ⇌ NH4(+) + ATP + L-glutamate  (intracellular)
   Genes: Ent638_4096 or Ent638_2007 or MetaCyc_GJC8_452_MONOMER

2. L-Glutamate:NADP+ oxidoreductase (deaminating), EC 1.4.1.13, 1.4.1.2, 1.4.1.3, 1.4.1.4
   H2O + NADP(+) + L-glutamate ⇌ H(+) + NH4(+) + 2-oxoglutarate + NADPH  (intracellular)
   Genes: Ent638_1685 or Ent638_1447 or Ent638_3656 or Ent638_3657 or MetaCyc_GJC8_1194_MONOMER

3. N2-Acetyl-L-ornithine:2-oxoglutarate aminotransferase, EC 2.6.1.11
   2-oxoglutarate + N(2)-acetyl-L-ornithine zwitterion ⇌ 2-acetamido-5-oxopentanoate + L-glutamate  (intracellular)
   Genes: Ent638_3786

4. N-acetyl-L-glutamate-5-semialdehyde:NADP+ 5-oxidoreductase (phosphrylating), EC 1.2.1.38
   H(+) + N-acetyl-L-gamma-glutamyl phosphate(3-) + NADPH ⇌ 2-acetamido-5-oxopentanoate + NADP(+) + phosphate  (intracellular)
   Genes: Ent638_4028

5. (S)-1-pyrroline-5-carboxylate:NADP+ oxidoreductase, EC 1.5.1.12
   2 H2O + (S)-1-pyrroline-5-carboxylate + NADP(+) ⇌ H(+) + NADPH + L-glutamate  (intracellular)
   Genes: Ent638_1541

6. L-Glutamine amidohydrolase, EC 1.4.1.13, 1.4.7.1, 3.5.1.2, 3.5.1.38, 4.3.3.6, 6.3.5.4, 6.3.5.5
   H2O + L-glutamine zwitterion ⇌ NH4(+) + L-glutamate  (intracellular)
   Genes: Ent638_2007 or Ent638_4096 or MetaCyc_GJC8_1335_MONOMER or MetaCyc_GJC8_1165_MONOMER or MetaCyc_GJC8_1166_MONOMER

7. (S)-1-pyrroline-5-carboxylate:NAD+ oxidoreductase, EC 1.5.1.-, 1.5.1.12
   2 H2O + (S)-1-pyrroline-5-carboxylate + NAD(+) ⇌ H(+) + NADH(2-) + L-glutamate  (intracellular)
   Genes: Ent638_1541

8. acetyl-CoA:L-glutamate N-acetyltransferase, EC 2.1.4.1, 2.3.1.1
   H(+) + CoA + N-acetyl-L-glutamate(2-) ⇌ acetyl-CoA(4-) + L-glutamate  (intracellular)
   Genes: Ent638_3261

9. acetyl-CoA:putrescine N-acetyltransferase, EC 2.3.1.57
   H(+) + N-acetylputrescinium + CoA ⇌ putrescine + acetyl-CoA(4-)  (intracellular)
   Genes: Ent638_1929 or MetaCyc_GJC8_935_MONOMER

10. S-adenosylmethioninamine:putrescine 3-aminopropyltransferase, EC 2.5.1.16
   H(+) + spermidine(3+) + 5'-S-methyl-5'-thioadenosine ⇌ putrescine + S-adenosylmethioninaminium  (intracellular)
   Genes: Ent638_0669 or MetaCyc_GJC8_830_MONOMER

11. S-adenosyl-L-methionine carboxy-lyase [(5-deoxy-5-adenosyl)(3-aminopropyl)methylsulfonium-forming], EC 4.1.1.50
   H(+) + S-adenosyl-L-methionine ⇌ CO(2) + S-adenosylmethioninaminium  (intracellular)
   Genes: Ent638_0668

12. S-adenosylmethioninamine:spermidine 3-aminopropyltransferase, EC 2.5.1.16, 2.5.1.22
   H(+) + 5'-S-methyl-5'-thioadenosine + spermine(4+) ⇌ spermidine(3+) + S-adenosylmethioninaminium  (intracellular)
   Genes: Ent638_0669

13. Urea amidohydrolase, EC 3.5.1.5
   2 H(+) + urea + H2O ⇌ CO(2) + 2 NH4(+)  (intracellular)
   Genes: Ent638_3464 or Ent638_3465 or Ent638_3466

14. ATP:carbamate phosphotransferase, EC 2.7.2.2
   2 H(+) + carbamoyl phosphate(2-) + ADP ⇌ CO(2) + NH4(+) + ATP  (intracellular)
   Genes: Ent638_0451 or Ent638_3141 or MetaCyc_GJC8_2024_MONOMER

15. L-arginine carboxy-lyase (agmatine-forming), EC 4.1.1.19
   H(+) + L-argininium(1+) ⇌ CO(2) + agmatinium(2+)  (intracellular)
   Genes: Ent638_3344

16. Agmatine amidinohydrolase, EC 3.5.3.11
   H2O + agmatinium(2+) ⇌ urea + putrescine  (intracellular)
   Genes: Ent638_3343

17. L-ornithine carboxy-lyase (putrescine-forming), EC 4.1.1.17
   H(+) + L-ornithinium(1+) ⇌ putrescine + CO(2)  (intracellular)
   Genes: Ent638_1205 or Ent638_3380

18. N2-succinyl-L-arginine iminohydrolase (decarboxylating), EC 2.6.1.69, 3.5.3.23
   2 H(+) + N(2)-(3-carboxylatopropionyl)-L-arginine(1-) + 2 H2O ⇌ N(2)-succinyl-L-ornithinate(1-) + CO(2) + 2 NH4(+)  (intracellular)
   Genes: Ent638_1699

19. Carbon-dioxide:ammonia ligase (ADP-forming,carbamate-phosphorylating), EC 6.3.4.16
   3 H(+) + carbamoyl phosphate(2-) + 2 ADP + phosphate ⇌ CO(2) + NH4(+) + H2O + 2 ATP  (intracellular)
   Genes: Ent638_0451 or Ent638_3141

20. carboxynorspermidine carboxy-lyase (norspermidine-forming), EC 4.1.1.-, 4.1.1.96
   H(+) + carboxynorspermidine ⇌ CO(2) + bis(3-azaniumylpropyl)azanium  (intracellular)
   Genes: MetaCyc_GJC8_832_MONOMER

21. L-Arginine iminohydrolase, EC 3.5.3.15, 3.5.3.6
   H2O + L-argininium(1+) ⇌ NH4(+) + L-citrulline zwitterion  (intracellular)
   Genes: Ent638_0452 or MetaCyc_GJC8_2021_MONOMER or MetaCyc_GJC8_2022_MONOMER

22. L-Citrulline:L-aspartate ligase (AMP-forming), EC 6.3.4.5
   H(+) + diphosphate(3-) + AMP + (N(omega)-L-arginino)succinate(1-) ⇌ L-citrulline zwitterion + ATP + L-aspartate(1-)  (intracellular)
   Genes: Ent638_3608 or MetaCyc_GJC8_109_MONOMER

23. Carbamoyl-phosphate:L-ornithine carbamoyltransferase, EC 2.1.3.3
   H(+) + L-citrulline zwitterion + phosphate ⇌ L-ornithinium(1+) + carbamoyl phosphate(2-)  (intracellular)
   Genes: Ent638_0450 or Ent638_0459 or MetaCyc_GJC8_2023_MONOMER

24. N2-Acetyl-L-ornithine amidohydrolase, EC 3.5.1.14, 3.5.1.16
   H2O + N(2)-acetyl-L-ornithine zwitterion ⇌ L-ornithinium(1+) + acetate  (intracellular)
   Genes: Ent638_4029

25. N2-Acetyl-L-ornithine:L-glutamate N-acetyltransferase, EC 2.3.1.35
   L-ornithinium(1+) + N-acetyl-L-glutamate(2-) ⇌ N(2)-acetyl-L-ornithine zwitterion + L-glutamate  (intracellular)
   Genes: Ent638_4029

26. L-erythro-4-hydroxyglutamate:2-oxoglutarate aminotransferase, EC 2.6.1.1, 2.6.1.23
   2-oxoglutarate + 4-hydroxy-L-glutamate(1-) ⇌ L-glutamate + D-4-hydroxy-2-oxoglutarate  (intracellular)
   Genes: Ent638_1447

27. D-4-Hydroxy-2-oxoglutarate glyoxylate-lyase, EC 4.1.1.3, 4.1.2.14, 4.1.3.16
   pyruvate + glyoxylate ⇌ D-4-hydroxy-2-oxoglutarate  (intracellular)
   Genes: Ent638_2419

28. D-Aspartate:2-oxoglutarate aminotransferase, EC 2.6.1.21
   4-hydroxy-L-glutamate(1-) + oxaloacetate ⇌ D-4-hydroxy-2-oxoglutarate + D-aspartate(1-)  (intracellular)
   Genes: Ent638_1447

29. N2-succinyl-L-ornithine:2-oxoglutarate 5-aminotransferase, EC 2.6.1.81
   N(2)-succinyl-L-ornithinate(1-) + 2-oxoglutarate ⇌ N-succinyl-L-glutamic 5-semialdehyde(2-) + L-glutamate  (intracellular)
   Genes: Ent638_1696

30. N-succinyl-L-glutamate amidohydrolase, EC 3.5.1.96
   succinate(2-) + L-glutamate ⇌ N-(3-carboxylatopropanoyl)-L-glutamate(3-) + H2O  (intracellular)
   Genes: Ent638_1700

31. N-succinyl-L-glutamate 5-semialdehyde:NAD+ oxidoreductase, EC 1.2.1.71
   2 H(+) + NADH(2-) + N-(3-carboxylatopropanoyl)-L-glutamate(3-) ⇌ N-succinyl-L-glutamic 5-semialdehyde(2-) + H2O + NAD(+)  (intracellular)
   Genes: Ent638_1698

32. L-Proline:NAD+ 5-oxidoreductase, EC 1.5.1.2, 1.5.99.8
   H(+) + H(+) + NADH(2-) + (S)-1-pyrroline-5-carboxylate ⇌ L-proline + NAD(+)  (intracellular)
   Genes: Ent638_0857 or Ent638_1870 or Ent638_1541

33. trans-4-Hydroxy-L-proline:NAD+ 5-oxidoreductase, EC 1.5.1.12, 1.5.1.2
   H(+) + H(+) + NADH(2-) + 1-pyrroline-3-hydroxy-5-carboxylate ⇌ NAD(+) + trans-4-hydroxy-L-proline zwitterion  (intracellular)
   Genes: Ent638_0857 or Ent638_1870

34. trans-4-Hydroxy-L-proline:NADP+ 5-oxidoreductase, EC 1.5.1.12, 1.5.1.2
   H(+) + H(+) + NADPH + 1-pyrroline-3-hydroxy-5-carboxylate ⇌ NADP(+) + trans-4-hydroxy-L-proline zwitterion  (intracellular)
   Genes: Ent638_0857 or Ent638_1870

35. trans-4-Hydroxy-L-proline:(acceptor) oxidoreductase, EC 1.5.-.-, 1.5.1.12, 1.5.99.8
   H(+) + FADH2 + 1-pyrroline-3-hydroxy-5-carboxylate ⇌ trans-4-hydroxy-L-proline zwitterion + FAD  (intracellular)
   Genes: Ent638_0857 or Ent638_1870

36. L-Proline:NADP+ 5-oxidoreductase, EC 1.5.1.2
   2 H(+) + (S)-1-pyrroline-5-carboxylate + NADPH ⇌ L-proline + NADP(+)  (intracellular)
   Genes: Ent638_0857 or Ent638_1870 or Ent638_1541 or MetaCyc_GJC8_845_MONOMER

37. L-1-Pyrroline-3-hydroxy-5-carboxylate:NADP+ oxidoreductase, EC 1.5.1.12
   2 H2O + NADP(+) + 1-pyrroline-3-hydroxy-5-carboxylate ⇌ H(+) + 4-hydroxy-L-glutamate(1-) + NADPH  (intracellular)
   Genes: Ent638_1541

38. L-1-Pyrroline-3-hydroxy-5-carboxylate:NAD+ oxidoreductase, EC 1.5.1.-, 1.5.1.12
   2 H2O + NAD(+) + 1-pyrroline-3-hydroxy-5-carboxylate ⇌ H(+) + NADH(2-) + 4-hydroxy-L-glutamate(1-)  (intracellular)
   Genes: Ent638_1541

39. L-erythro-4-Hydroxyglutamate:NAD+ oxidoreductase, EC 1.5.1.12, 1.5.99.8
   H2O + L-4-hydroxyglutamate semialdehyde + NAD(+) ⇌ 2 H(+) + NADH(2-) + 4-hydroxy-L-glutamate(1-)  (intracellular)
   Genes: Ent638_1541

40. L-Glutamate 5-semialdehyde:NAD+ oxidoreductase, EC 1.5.1.12
   H2O + L-glutamic 5-semialdehyde zwitterion + NAD(+) ⇌ 2 H(+) + NADH(2-) + L-glutamate  (intracellular)
   Genes: Ent638_1541

41. ATP:L-glutamate 5-phosphotransferase, EC 2.7.2.11
   ATP + L-glutamate ⇌ L-gamma-glutamyl phosphate(2-) + ADP  (intracellular)
   Genes: Ent638_0768 or MetaCyc_GJC8_843_MONOMER

42. L-glutamate-5-semialdehyde:NADP+ 5-oxidoreductase (phosphorylating), EC 1.2.1.41
   H(+) + L-gamma-glutamyl phosphate(2-) + NADPH ⇌ L-glutamic 5-semialdehyde zwitterion + NADP(+) + phosphate  (intracellular)
   Genes: Ent638_0769 or MetaCyc_GJC8_844_MONOMER

43. R03314
   H(+) + H2O + (S)-1-pyrroline-5-carboxylate ⇌ L-glutamic 5-semialdehyde zwitterion  (intracellular)

44. L-Arginine,NADPH:oxygen oxidoreductase (nitric-oxide-forming), EC 1.14.13.165, 1.14.13.39
   4 H2O + 2 L-citrulline zwitterion + 2 nitric oxide + 3 NADP(+) ⇌ H(+) + 4 dioxygen + 3 NADPH + 2 L-argininium(1+)  (intracellular)
   Genes: Ent638_0452

45. 2-(Nomega-L-arginino)succinate arginine-lyase (fumarate-forming), EC 4.3.2.1
   L-argininium(1+) + fumarate(2-) ⇌ (N(omega)-L-arginino)succinate(1-)  (intracellular)
   Genes: Ent638_4026 or MetaCyc_GJC8_110_MONOMER

46. succinyl-CoA:L-arginine N2-succinyltransferase, EC 2.3.1.109
   H(+) + CoA + N(2)-(3-carboxylatopropionyl)-L-arginine(1-) ⇌ L-argininium(1+) + succinyl-CoA(5-)  (intracellular)
   Genes: Ent638_1697

47. putrescine:2-oxoglutarate aminotransferase, EC 2.6.1.29, 2.6.1.82
   putrescine + 2-oxoglutarate ⇌ 4-ammoniobutanal + L-glutamate  (intracellular)
   Genes: Ent638_3528

48. 4-aminobutanal:NAD+ 1-oxidoreductase, EC 1.2.1.-, 1.2.1.19, 1.2.1.3
   H2O + 4-ammoniobutanal + NAD(+) ⇌ 2 H(+) + NADH(2-) + 4-aminobutanoate  (intracellular)
   Genes: Ent638_2124

49. L-glutamate:NAD+ oxidoreductase (deaminating), EC 1.4.1.2, 1.4.1.3, 1.4.1.4
   H2O + NAD(+) + L-glutamate ⇌ H(+) + NADH(2-) + NH4(+) + 2-oxoglutarate  (intracellular)
   Genes: Ent638_1685 or Ent638_1447 or Ent638_3656 or Ent638_3657

50. Creatinine iminohydrolase, EC 3.5.4.1, 3.5.4.21
   H(+) + creatinine + H2O ⇌ NH4(+) + N-methylhydantoin  (intracellular)
   Genes: Ent638_3792

51. Agmatine iminohydrolase, EC 3.5.3.12
   H2O + agmatinium(2+) ⇌ N-carbamoylputrescinium(1+) + NH4(+)  (intracellular)
   Genes: MetaCyc_GJC8_833_MONOMER

52. L-proline:(acceptor) oxidoreductase, EC 1.5.99.8
   H(+) + AH2 + (S)-1-pyrroline-5-carboxylate ⇌ L-proline + an oxidized electron acceptor  (intracellular)
   Genes: Ent638_1541 or Ent638_0857 or Ent638_1870

53. N-acetyl-L-citrulline amidohydrolase, EC 3.5.1.16, 3.5.1.-
   H2O + N-acetyl-L-citrullinate ⇌ L-citrulline zwitterion + acetate  (intracellular)
   Genes: Ent638_4029

54. N-Acetylputrescine acetylhydrolase, EC 3.5.1.62
   putrescine + acetate ⇌ N-acetylputrescinium + H2O  (intracellular)
   Genes: Ent638_1929

55. ATP:N-acetyl-L-glutamate 5-phosphotransferase, EC 2.7.2.8
   ATP + N-acetyl-L-glutamate(2-) ⇌ N-acetyl-L-gamma-glutamyl phosphate(3-) + ADP  (intracellular)
   Genes: Ent638_4027

Genes: Ent638_3464, Ent638_3465, Ent638_3466, Ent638_0451, Ent638_3141, MetaCyc_GJC8_2024_MONOMER, Ent638_3608, MetaCyc_GJC8_109_MONOMER, Ent638_4026, MetaCyc_GJC8_110_MONOMER, Ent638_1685, Ent638_1447, Ent638_3656, Ent638_3657, MetaCyc_GJC8_1194_MONOMER, Ent638_4096, Ent638_2007, MetaCyc_GJC8_452_MONOMER, MetaCyc_GJC8_1335_MONOMER, MetaCyc_GJC8_1165_MONOMER, MetaCyc_GJC8_1166_MONOMER, Ent638_1541, Ent638_0669, MetaCyc_GJC8_830_MONOMER, Ent638_0668, Ent638_0450, Ent638_0459, MetaCyc_GJC8_2023_MONOMER, Ent638_3261, Ent638_4027, Ent638_4028, Ent638_3786, Ent638_4029, Ent638_0857, Ent638_1870, MetaCyc_GJC8_845_MONOMER, Ent638_2419, Ent638_3344, Ent638_3343, Ent638_1697, Ent638_1699, Ent638_1696, Ent638_1698, Ent638_1700, Ent638_1205, Ent638_3380, Ent638_0768, MetaCyc_GJC8_843_MONOMER, Ent638_0769, MetaCyc_GJC8_844_MONOMER, Ent638_3528, Ent638_2124, Ent638_1929, MetaCyc_GJC8_935_MONOMER, Ent638_0452, MetaCyc_GJC8_2021_MONOMER, MetaCyc_GJC8_2022_MONOMER, Ent638_3792, MetaCyc_GJC8_833_MONOMER, MetaCyc_GJC8_832_MONOMER